Valine, leucine and isoleucine degradation in Ligilactobacillus salivarius
Subsystem of Lactobacillus salivarius strain NCIMB8817 (Tjmoutinho/Lactobacillus), a genome-scale metabolic model of Ligilactobacillus salivarius. It holds 6 reactions and 2 genes.
The model file names no subsystems; reactions are grouped by the subsystem or pathway that their identifiers have in BiGG, VMH, KEGG or MetaCyc, so a group may be only a fragment of its pathway.

- NAD + 2-methyl-3-hydroxy-butyryl-CoA <=> NADH + H+ + 2-Methylacetoacetyl-CoA in the cytosol. (2S,3S)-3-hydroxy-2-methylbutanoyl-CoA:NAD+ oxidoreductase (EC 1.1.1.178, 1.1.1.35), encoded by 1624__SBML_DOTISBML_DOT__peg_._736 or 1624__SBML_DOTISBML_DOT__peg_._736.
- 2-Oxoglutarate + L-Isoleucine <=> L-Glutamate + 3MOP in the cytosol. L-Isoleucine:2-oxoglutarate aminotransferase (EC 2.6.1.42), encoded by 1624__SBML_DOTISBML_DOT__peg_._87.
- 2-Oxoglutarate + L-Valine <=> L-Glutamate + 3-Methyl-2-oxobutanoate in the cytosol. L-Valine:2-oxoglutarate aminotransferase (EC 2.6.1.42, 2.6.1.6), encoded by 1624__SBML_DOTISBML_DOT__peg_._87.
- 2-Oxoglutarate + L-Leucine <=> L-Glutamate + 4MOP in the cytosol. L-Leucine:2-oxoglutarate aminotransferase (EC 2.6.1.42, 2.6.1.6, 2.6.1.67), encoded by 1624__SBML_DOTISBML_DOT__peg_._87.
- 2-methyl-3-hydroxy-butyryl-CoA => H2O + Tiglyl-CoA in the cytosol. (2S,3S)-3-Hydroxy-2-methylbutanoyl-CoA hydro-liase (EC 4.2.1.17), no gene assigned.
- Acetyl-CoA + Propionyl-CoA => CoA + 2-Methylacetoacetyl-CoA in the cytosol. acetyl-CoA:propanoyl-CoA 2-C-acetyltransferase (EC 2.3.1.16, 2.3.1.9), no gene assigned.